# Biosynthesis of amino acids - Cheilinus undulatus (humphead wrasse)
KEGG pathway cud01230
Organism: Cheilinus undulatus (humphead wrasse) (Eukaryotes > Animals > Fishes > other Teleostei)
Derived from the reference map by orthology, which does not show that the pathway is active here.
Class: Pathway map

This map presents a modular architecture of the biosynthesis pathways of twenty amino acids, which may be viewed as consisting of the core part and its extensions. The core part is the KEGG module for conversion of three-carbon compounds from glyceraldehyde-3P to pyruvate, together with the pathways around serine and glycine. This KEGG module is the most conserved one in the KEGG MODULE database and is found in almost all the completely sequenced genomes. The extensions are the pathways containing the reaction modules RM001, RM033, RM032, and RM002 for biosynthesis of branched-chain amino acids (left) and basic amino acids (bottom), and the pathways for biosynthesis of histidine and aromatic amino acids (top right). It is interesting to note that the so-called essential amino acids that cannot be synthesized in human and other organisms generally appear in these extensions. Furthermore, the bottom extension of basic amino acids appears to be most divergent containing multiple pathways for lysine biosynthesis and multiple gene sets for arginine biosynthesis.

Glycolysis, core module involving three-carbon compounds (module M00002, complete in this genome)
(1) Glycerone phosphate <=> D-Glyceraldehyde 3-phosphate. D-Glyceraldehyde 3-phosphate <=> Glycerone phosphate (R01015, EC 5.3.1.1). Catalysed by triosephosphate isomerase (TIM): tpi1b (121514304), tpi1a (121523240).
(2) D-Glyceraldehyde 3-phosphate <=> 3-Phospho-D-glyceroyl phosphate. D-Glyceraldehyde 3-phosphate + Orthophosphate + NAD+ <=> 3-Phospho-D-glyceroyl phosphate + NADH + H+ (R01061, EC 1.2.1.12). Catalysed by glyceraldehyde 3-phosphate dehydrogenase (phosphorylating): gapdh (121513561), 121523714, 121523887.
(3) 3-Phospho-D-glyceroyl phosphate <=> 3-Phospho-D-glycerate. ATP + 3-Phospho-D-glycerate <=> ADP + 3-Phospho-D-glyceroyl phosphate (R01512, EC 2.7.2.3). Catalysed by phosphoglycerate kinase: pgk1 (121518722).
(4) 3-Phospho-D-glycerate <=> 2-Phospho-D-glycerate. 2-Phospho-D-glycerate <=> 3-Phospho-D-glycerate (R01518, EC 5.4.2.11). Catalysed by 2,3-bisphosphoglycerate-dependent phosphoglycerate mutase: pgam1b (121507884), 121511595, pgam2 (121525302).
(5) 2-Phospho-D-glycerate <=> Phosphoenolpyruvate. 2-Phospho-D-glycerate <=> Phosphoenolpyruvate + H2O (R00658, EC 4.2.1.11). Catalysed by enolase 1/2/3: eno3 (121504493), eno1b (121507052), 121513954, eno1a (121517660), eno2 (121523951).
(6) Phosphoenolpyruvate => Pyruvate. ATP + Pyruvate <=> ADP + Phosphoenolpyruvate (R00200, EC 2.7.1.40). Catalysed by pyruvate kinase: pklr (121513490), 121515738, pkma (121523135).

Urea cycle (module M00029, complete in this genome)
(1) Ammonia => Carbamoyl phosphate. 2 ATP + Ammonia + CO2 + H2O <=> 2 ADP + Orthophosphate + Carbamoyl phosphate (R00149, EC 6.3.4.16). Catalysed by carbamoyl-phosphate synthase (ammonia): cps1 (121523069).
(2) Carbamoyl phosphate + L-Ornithine => L-Citrulline. Carbamoyl phosphate + L-Ornithine <=> Orthophosphate + L-Citrulline (R01398, EC 2.1.3.3). Catalysed by ornithine carbamoyltransferase: otc (121522677).
(3) L-Citrulline + L-Aspartate => N-(L-Arginino)succinate. ATP + L-Citrulline + L-Aspartate <=> AMP + Diphosphate + N-(L-Arginino)succinate (R01954, EC 6.3.4.5). Catalysed by argininosuccinate synthase: ass1 (121524678).
(4) N-(L-Arginino)succinate => L-Arginine + Fumarate. N-(L-Arginino)succinate <=> Fumarate + L-Arginine (R01086, EC 4.3.2.1). Catalysed by argininosuccinate lyase: asl (121518802).
(5) L-Arginine => L-Ornithine + Urea. L-Arginine + H2O <=> L-Ornithine + Urea (R00551, EC 3.5.3.1). Catalysed by arginase: arg2 (121526457), arg1 (121528389).

Pentose phosphate pathway, non-oxidative phase, fructose-6P => ribose-5P (module M00007, complete in this genome)
(1) D-Fructose 6-phosphate + D-Glyceraldehyde 3-phosphate <=> D-Erythrose 4-phosphate + D-Xylulose 5-phosphate (R01067, EC 2.2.1.1). Catalysed by transketolase: tkta (121507217), tktb (121517686).
(2) D-Erythrose 4-phosphate + D-Fructose 6-phosphate <=> Sedoheptulose 7-phosphate + D-Glyceraldehyde 3-phosphate. Sedoheptulose 7-phosphate + D-Glyceraldehyde 3-phosphate <=> D-Erythrose 4-phosphate + D-Fructose 6-phosphate (R08575, EC 2.2.1.2). Catalysed by transaldolase: taldo1 (121512150).
(3) Sedoheptulose 7-phosphate + D-Glyceraldehyde 3-phosphate <=> D-Ribose 5-phosphate + D-Xylulose 5-phosphate (R01641, EC 2.2.1.1). Catalysed by transketolase: tkta, tktb.
(4) D-Xylulose 5-phosphate <=> D-Ribulose 5-phosphate. D-Ribulose 5-phosphate <=> D-Xylulose 5-phosphate (R01529, EC 5.1.3.1). Catalysed by ribulose-phosphate 3-epimerase: rpe (121522696).
(5) D-Ribulose 5-phosphate <=> D-Ribose 5-phosphate. D-Ribose 5-phosphate <=> D-Ribulose 5-phosphate (R01056, EC 5.3.1.6). Catalysed by ribose 5-phosphate isomerase A: rpia (121526196).

Citrate cycle, first carbon oxidation, oxaloacetate => 2-oxoglutarate (module M00010, complete in this genome)
(1) Oxaloacetate + Acetyl-CoA => Citrate. Citrate + CoA <=> Acetyl-CoA + H2O + Oxaloacetate (R00351, EC 2.3.3.1). Catalysed by citrate synthase: cs (121518114).
(2) Citrate => Isocitrate. Citrate <=> cis-Aconitate + H2O (R01325, EC 4.2.1.3). Catalysed by aconitate hydratase: aco1 (121504873), aco2 (121528290), 121529622. Then: Isocitrate <=> cis-Aconitate + H2O (R01900, EC 4.2.1.3). Catalysed by aconitate hydratase: aco1, aco2, 121529622. Alternatively: Citrate <=> Isocitrate (R01324, EC 4.2.1.3). Catalysed by aconitate hydratase: aco1, aco2, 121529622.
(3) Isocitrate => 2-Oxoglutarate. Isocitrate + NADP+ <=> Oxalosuccinate + NADPH + H+ (R01899, EC 1.1.1.42). Catalysed by isocitrate dehydrogenase: 121509957, idh2 (121515414), idh1 (121523084). Then: Oxalosuccinate <=> 2-Oxoglutarate + CO2 (R00268, EC 1.1.1.42). Catalysed by isocitrate dehydrogenase: 121509957, idh2, idh1. Alternatively: Isocitrate + NADP+ <=> 2-Oxoglutarate + CO2 + NADPH + H+ (R00267, EC 1.1.1.42). Catalysed by isocitrate dehydrogenase: 121509957, idh2, idh1. Alternatively: Isocitrate + NAD+ <=> 2-Oxoglutarate + CO2 + NADH + H+ (R00709, EC 1.1.1.41). Catalysed by isocitrate dehydrogenase (NAD+): idh3b (121506835), 121514843, 121515243, idh3g (121517186), 121517468.

Serine biosynthesis, glycerate-3P => serine (module M00020, complete in this genome)
(1) 3-Phospho-D-glycerate <=> 3-Phosphonooxypyruvate. 3-Phospho-D-glycerate + NAD+ <=> 3-Phosphonooxypyruvate + NADH + H+ (R01513, EC 1.1.1.95). Catalysed by D-3-phosphoglycerate dehydrogenase / 2-oxoglutarate reductase: phgdh (121522734).
(2) 3-Phosphonooxypyruvate <=> O-Phospho-L-serine. O-Phospho-L-serine + 2-Oxoglutarate <=> 3-Phosphonooxypyruvate + L-Glutamate (R04173, EC 2.6.1.52). Catalysed by phosphoserine aminotransferase: psat1 (121509382).
(3) O-Phospho-L-serine => L-Serine. O-Phospho-L-serine + H2O <=> L-Serine + Orthophosphate (R00582, EC 3.1.3.3). Catalysed by phosphoserine phosphatase: psph (121521072).

Proline biosynthesis, glutamate => proline (module M00015, complete in this genome)
(1) L-Glutamate => L-Glutamyl 5-phosphate. ATP + L-Glutamate <=> ADP + L-Glutamyl 5-phosphate (R00239, EC 2.7.2.11). Catalysed by delta-1-pyrroline-5-carboxylate synthetase: 121511551, aldh18a1 (121527944).
(2) L-Glutamyl 5-phosphate => L-Glutamate 5-semialdehyde. L-Glutamate 5-semialdehyde + Orthophosphate + NADP+ <=> L-Glutamyl 5-phosphate + NADPH + H+ (R03313, EC 1.2.1.41). Catalysed by delta-1-pyrroline-5-carboxylate synthetase: 121511551, aldh18a1.
(3) L-Glutamate 5-semialdehyde => (S)-1-Pyrroline-5-carboxylate. L-Glutamate 5-semialdehyde <=> (S)-1-Pyrroline-5-carboxylate + H2O (R03314). Non-enzymatic.
(4) (S)-1-Pyrroline-5-carboxylate => L-Proline. L-Proline + NADP+ <=> (S)-1-Pyrroline-5-carboxylate + NADPH + H+ (R01251, EC 1.5.1.2). Catalysed by pyrroline-5-carboxylate reductase: pycr1b (121507838), pycr3 (121511699), pycr1a (121529211).

Cysteine biosynthesis, homocysteine + serine => cysteine (module M00338, complete in this genome)
(1) L-Serine + L-Homocysteine => L-Cystathionine. L-Serine + L-Homocysteine <=> L-Cystathionine + H2O (R01290, EC 4.2.1.22). Catalysed by cystathionine beta-synthase: 121506291, cbsb (121522806).
(2) L-Cystathionine => L-Cysteine. L-Cystathionine + H2O <=> L-Cysteine + Ammonia + 2-Oxobutanoate (R01001, EC 4.4.1.1). Catalysed by cystathionine gamma-lyase: 121511790, 121512574.

Further reactions
* 3-Methyl-2-oxobutanoic acid <=> L-Valine. L-Valine + 2-Oxoglutarate <=> 3-Methyl-2-oxobutanoic acid + L-Glutamate (R01214, EC 2.6.1.42). Catalysed by branched-chain amino acid aminotransferase: bcat1 (121505664), bcat2 (121529434).
* (S)-3-Methyl-2-oxopentanoic acid <=> L-Isoleucine. L-Isoleucine + 2-Oxoglutarate <=> (S)-3-Methyl-2-oxopentanoic acid + L-Glutamate (R02199, EC 2.6.1.42). Catalysed by branched-chain amino acid aminotransferase: bcat1, bcat2.
* L-Homocysteine => L-Methionine. 5-Methyltetrahydrofolate + L-Homocysteine <=> Tetrahydrofolate + L-Methionine (R00946, EC 2.1.1.13). Catalysed by 5-methyltetrahydrofolate--homocysteine methyltransferase: mtr (121527875).
* L-Glutamate => N-Acetyl-L-glutamate. Acetyl-CoA + L-Glutamate <=> CoA + N-Acetyl-L-glutamate (R00259, EC 2.3.1.1). Catalysed by N-acetylglutamate synthase: nags (121529090).
* L-Threonine => 2-Oxobutanoate. L-Threonine <=> 2-Oxobutanoate + Ammonia (R00996, EC 4.3.1.19). Catalysed by threonine dehydratase: 121510629; L-serine/L-threonine ammonia-lyase: 121509421, sdsl (121525927).
* L-Methionine => S-Adenosyl-L-methionine. Orthophosphate + Diphosphate + S-Adenosyl-L-methionine <=> ATP + L-Methionine + H2O (R00177, EC 2.5.1.6). Catalysed by S-adenosylmethionine synthetase: mat2ab (121509732), mat1a (121510652), mat2b (121518628), mat2al (121524656), mat2aa (121525391).
* N-Acetylornithine => L-Ornithine. N-Acetylornithine + H2O <=> Acetate + L-Ornithine (R00669, EC 3.5.1.14). Catalysed by aminoacylase: 121507518.
* D-Fructose 6-phosphate <=> D-Fructose 1,6-bisphosphate. ATP + D-Fructose 6-phosphate <=> ADP + D-Fructose 1,6-bisphosphate (R00756, EC 2.7.1.11). Catalysed by 6-phosphofructokinase 1: pfkmb (121506840), pfkma (121518172), 121519788, pfkla (121522483), pfkpa (121527539).
* D-Fructose 1,6-bisphosphate <=> D-Glyceraldehyde 3-phosphate. D-Fructose 1,6-bisphosphate <=> Glycerone phosphate + D-Glyceraldehyde 3-phosphate (R01068, EC 4.1.2.13). Catalysed by fructose-bisphosphate aldolase, class I: aldob (121516773), aldocb (121518630), aldoca (121522672), aldoab (121528860).
* Phenylpyruvate => L-Phenylalanine. L-Phenylalanine + 2-Oxoglutarate <=> Phenylpyruvate + L-Glutamate (R00694, EC 2.6.1.1). Catalysed by aspartate aminotransferase, cytoplasmic: 121508588, got1l1 (121509933), got1 (121510606); aspartate aminotransferase, mitochondrial: got2b (121511066).
* 3-(4-Hydroxyphenyl)pyruvate => L-Tyrosine. L-Tyrosine + 2-Oxoglutarate <=> 3-(4-Hydroxyphenyl)pyruvate + L-Glutamate (R00734, EC 2.6.1.1). Catalysed by aspartate aminotransferase, cytoplasmic: 121508588, got1l1, got1; aspartate aminotransferase, mitochondrial: got2b.
* D-Ribose 5-phosphate => 5-Phospho-alpha-D-ribose 1-diphosphate. ATP + D-Ribose 5-phosphate <=> AMP + 5-Phospho-alpha-D-ribose 1-diphosphate (R01049, EC 2.7.6.1). Catalysed by ribose-phosphate pyrophosphokinase: 121506305, 121516537.
* Pyruvate => Oxaloacetate. ATP + Pyruvate + HCO3- <=> ADP + Orthophosphate + Oxaloacetate (R00344, EC 6.4.1.1). Catalysed by pyruvate carboxylase: 121504157.
* L-Aspartate <=> Oxaloacetate. L-Aspartate + 2-Oxoglutarate <=> Oxaloacetate + L-Glutamate (R00355, EC 2.6.1.1). Catalysed by aspartate aminotransferase, cytoplasmic: 121508588, got1l1, got1; aspartate aminotransferase, mitochondrial: got2b.
* L-Aspartate => L-Asparagine. ATP + L-Aspartate + L-Glutamine + H2O <=> AMP + Diphosphate + L-Asparagine + L-Glutamate (R00578, EC 6.3.5.4). Catalysed by asparagine synthase (glutamine-hydrolysing): asns (121524549).
* L-Glutamate => L-Glutamine. ATP + L-Glutamate + Ammonia <=> ADP + Orthophosphate + L-Glutamine (R00253, EC 6.3.1.2). Catalysed by glutamine synthetase: glulb (121512585), 121520460, 121524662.
* L-Threonine <=> Glycine. L-Threonine <=> Glycine + Acetaldehyde (R00751, EC 4.1.2.48). Catalysed by threonine aldolase: tha1 (121527847), 121527849.
* Glycine <=> L-Serine. 5,10-Methylenetetrahydrofolate + Glycine + H2O <=> Tetrahydrofolate + L-Serine (R00945, EC 2.1.2.1). Catalysed by glycine hydroxymethyltransferase: shmt1 (121503852), shmt2 (121507001).
* L-Serine => Pyruvate. L-Serine <=> Pyruvate + Ammonia (R00220, EC 4.3.1.17, 4.3.1.19). Catalysed by threonine dehydratase: 121510629; L-serine/L-threonine ammonia-lyase: 121509421, sdsl.
* 2-Oxoglutarate <=> L-Glutamate. L-Alanine + 2-Oxoglutarate <=> Pyruvate + L-Glutamate (R00258, EC 2.6.1.2). Catalysed by alanine transaminase: 121512197, 121512201, 121519919, gpt (121520039), si:ch211-217a12.1 (121527604).
* (S)-1-Pyrroline-5-carboxylate => L-Proline. L-Proline + NAD+ <=> (S)-1-Pyrroline-5-carboxylate + NADH + H+ (R01248, EC 1.5.1.2). Catalysed by pyrroline-5-carboxylate reductase: pycr1b, pycr3, pycr1a.
* L-Phenylalanine => L-Tyrosine. Tetrahydrobiopterin + L-Phenylalanine + Oxygen <=> Dihydrobiopterin + L-Tyrosine + H2O (R01795, EC 1.14.16.1). Catalysed by phenylalanine-4-hydroxylase: pah (121505192).
* L-Leucine <=> 4-Methyl-2-oxopentanoate. L-Leucine + 2-Oxoglutarate <=> 4-Methyl-2-oxopentanoate + L-Glutamate (R01090, EC 2.6.1.42). Catalysed by branched-chain amino acid aminotransferase: bcat1, bcat2.

Modules complete in this genome
* Serine biosynthesis, glycerate-3P => serine (M00020)
* Urea cycle (M00029)
* Cysteine biosynthesis, homocysteine + serine => cysteine (M00338)
* Citrate cycle, first carbon oxidation, oxaloacetate => 2-oxoglutarate (M00010)
* Glycolysis, core module involving three-carbon compounds (M00002)
* PRPP biosynthesis, ribose-5P => PRPP (M00005)
* Pentose phosphate pathway, non-oxidative phase, fructose-6P => ribose-5P (M00007)
* Proline biosynthesis, glutamate => proline (M00015)
* Arginine biosynthesis, ornithine => arginine (M00844)
